Reactions with no subsystem in an organism or community that the file does not name (part 2 of 2)
Subsystem of Generated from BioCyc Pathway/Genome Database (eriwitt/SBMLComp), a genome-scale metabolic model of an organism or community that the file does not name. It holds 326 reactions and 264 genes.

172. 3-OXOACYL-ACP-REDUCT-RXN-R-3-hydroxybehenoyl-ACPs/NADP//3-oxo-behenoyl-ACPs/NADPH/PROTON.64. (_3-OXOACYL-ACP-REDUCT-RXN-R-3-hydroxybehenoyl-ACPs/NADP//3-oxo-behenoyl-ACPs/NADPH/PROTON.64.), EC 1.1.1.100, 2.3.1.85, 2.3.1.86
   a 3-oxo-behenoyl-[acp] + NADPH + H+ -> a (3R)-3-hydroxybehenoyl-[acp] + NADP+  (CCO-CYTOSOL)
   Genes: Sfum_1374

173. Glycerophosphodiester phosphodiesterase (Glycerophosphoglycerol) (RXN-14073), EC 3.1.4.46
   glycerophosphoglycerol + H2O -> glycerol + sn-glycerol 3-phosphate + H+  (CCO-CYTOSOL)
   Genes: Sfum_0868

174. RXN-13008, EC 1.1.1.100, 2.3.1.85, 2.3.1.86
   a 3-oxo-docosapentaenoyl [acp] + NADPH + H+ -> a (3R)-3-hydroxy-docosapentaenoyl-[acp] + NADP+  (CCO-CYTOSOL)
   Genes: Sfum_1374

175. 3-HYDROXYDECANOYL-ACP-DEHYDR-RXN-3-HYDROXY-DOCOSAPENTAENOYL-ACP//DOCOSAPENTAENOYL-2-ENOYL-ACP/WATER.67. (_3-HYDROXYDECANOYL-ACP-DEHYDR-RXN-3-HYDROXY-DOCOSAPENTAENOYL-ACP//DOCOSAPENTAENOYL-2-ENOYL-ACP/WATER.67.), EC 2.3.1.85, 2.3.1.86, 4.2.1.59
   a (3R)-3-hydroxy-docosapentaenoyl-[acp] <-> docosapentaenoyl-2-enoyl [acp] + H2O  (CCO-CYTOSOL)
   Genes: Sfum_3748

176. RXN1G-157-R-3-hydroxybehenoyl-ACPs/NADP//3-oxo-behenoyl-ACPs/NADPH/PROTON.64., EC 1.1.1.100
   a 3-oxo-behenoyl-[acp] + NADPH + H+ -> a (3R)-3-hydroxybehenoyl-[acp] + NADP+  (CCO-CYTOSOL)
   Genes: Sfum_1374

177. 3.1.1.73-RXN (_3.1.1.73-RXN)
   a feruloyl-polysaccharide + H2O -> ferulate + a polysaccharide + H+  (CCO-CYTOSOL)
   Genes: Sfum_0784

178. rxn07846 (RXN0-5359), EC 2.7.7.65
   2 GTP <-> cyclic di-3',5'-guanylate + 2 diphosphate  (CCO-CYTOSOL)
   Genes: Sfum_2650

179. 5.1.3.20-RXN (_5.1.3.20-RXN)
   ADP-D-glycero-beta-D-manno-heptose <-> ADP-L-glycero-beta-D-manno-heptose  (CCO-CYTOSOL)
   Genes: Sfum_2748

180. RXN0-5057
   alpha-Kdo-(2->4)-alpha-Kdo-(2->6)-lipid IVA + ADP-L-glycero-beta-D-manno-heptose -> H+ + heptosyl-Kdo2-lipid IVA + ADP  (CCO-CYTOSOL)
   Genes: Sfum_0375

181. sirohydrochlorin cobaltochelatase (RXN-8759), EC 4.99.1.3
   precorrin-2 + Co2+ -> cobalt-precorrin-2 + 4 H+  (CCO-CYTOSOL)
   Genes: (Sfum_1101) or (Sfum_2745)

182. S-adenosyl-L-methionine:cobalt-factor-II C20-methyltransferase (RXN-8760), EC 2.1.1.151
   S-adenosyl-L-methionine + cobalt-precorrin-2 -> S-adenosyl-L-homocysteine + cobalt-precorrin-3  (CCO-CYTOSOL)
   Genes: Sfum_2135

183. 4.99.1.3-RXN (_4.99.1.3-RXN)
   sirohydrochlorin + Co2+ -> cobalt-sirohydrochlorin + 2 H+  (CCO-CYTOSOL)
   Genes: (Sfum_1101) or (Sfum_2745)

184. 2.1.1.151-RXN (_2.1.1.151-RXN)
   S-adenosyl-L-methionine + cobalt-sirohydrochlorin -> H+ + S-adenosyl-L-homocysteine + cobalt-factor III  (CCO-CYTOSOL)
   Genes: Sfum_2135

185. 5.4.99.17-RXN (_5.4.99.17-RXN)
   squalene <-> hop-22(29)-ene  (CCO-CYTOSOL)
   Genes: (Sfum_1989) or (Sfum_2736)

186. 1.6.99.5-RXN-NADH/UBIQUINONE-10/PROTON//NAD/CPD-9958.40. (_1.6.99.5-RXN-NADH/UBIQUINONE-10/PROTON//NAD/CPD-9958.40.), EC 1.6.5.11
   NADH + ubiquinone-10 + H+ <-> NAD+ + ubiquinol-10  (CCO-CYTOSOL)
   Genes: (Sfum_0207) or (Sfum_0208) or (Sfum_0209) or (Sfum_0845) or (Sfum_1935) or (Sfum_1936) or (Sfum_1937) or (Sfum_1955) or (Sfum_2704) or (Sfum_2713)

187. 1.6.99.5-RXN-NADH/UBIQUINONE-9/PROTON//NAD/CPD-9957.39. (_1.6.99.5-RXN-NADH/UBIQUINONE-9/PROTON//NAD/CPD-9957.39.), EC 1.6.5.11
   NADH + ubiquinone-9 + H+ <-> NAD+ + ubiquinol-9  (CCO-CYTOSOL)
   Genes: (Sfum_0207) or (Sfum_0208) or (Sfum_0209) or (Sfum_0845) or (Sfum_1935) or (Sfum_1936) or (Sfum_1937) or (Sfum_1955) or (Sfum_2704) or (Sfum_2713)

188. 1.6.99.5-RXN-NADH/CPD-9612/PROTON//NAD/CPD-15301.36. (_1.6.99.5-RXN-NADH/CPD-9612/PROTON//NAD/CPD-15301.36.), EC 1.6.5.11
   NADH + caldariellaquinone + H+ <-> NAD+ + caldariellaquinol  (CCO-CYTOSOL)
   Genes: (Sfum_0207) or (Sfum_0208) or (Sfum_0209) or (Sfum_0845) or (Sfum_1935) or (Sfum_1936) or (Sfum_1937) or (Sfum_1955) or (Sfum_2704) or (Sfum_2713)

189. 1.6.99.5-RXN-NADH/UBIQUINONE-6/PROTON//NAD/UBIQUINOL-30.43. (_1.6.99.5-RXN-NADH/UBIQUINONE-6/PROTON//NAD/UBIQUINOL-30.43.), EC 1.6.5.11
   NADH + ubiquinone-6 + H+ <-> NAD+ + ubiquinol-6  (CCO-CYTOSOL)
   Genes: (Sfum_0207) or (Sfum_0208) or (Sfum_0209) or (Sfum_0845) or (Sfum_1935) or (Sfum_1936) or (Sfum_1937) or (Sfum_1955) or (Sfum_2704) or (Sfum_2713)

190. Peptidylproline cis-trans-isomerase (PEPTIDYLPROLYL-ISOMERASE-RXN), EC 5.2.1.8
   a [protein]-L-proline (omega = 180) <-> a [protein]-L-proline (omega = 0)  (CCO-CYTOSOL)
   Genes: (Sfum_3231) or (Sfum_3480) or (Sfum_0160) or (Sfum_4039) or (Sfum_0568) or (Sfum_2710) or (Sfum_1338)

191. 1.1.1.8-RXN (_1.1.1.8-RXN)
   glycerone phosphate + NADH + H+ -> sn-glycerol 3-phosphate + NAD+  (CCO-CYTOSOL)
   Genes: Sfum_2691

192. ALDHDEHYDROG-RXN-BUTANAL/NAD/WATER//BUTYRIC_ACID/NADH/PROTON.44., EC 1.2.1.3
   butan-1-al + NAD+ + H2O -> butanoate + NADH + 2 H+  (CCO-CYTOSOL)
   Genes: Sfum_1309

193. 1.2.1.65-RXN (_1.2.1.65-RXN)
   salicylaldehyde + NAD+ + H2O <-> salicylate + NADH + 2 H+  (CCO-CYTOSOL)
   Genes: Sfum_1309

194. RXN-9383
   S-adenosyl-L-methionine + 31-O-desmethylFK-506 -> H+ + FK-506 + S-adenosyl-L-homocysteine  (CCO-CYTOSOL)
   Genes: Sfum_2624

195. RXN0-7192, EC 6.3.4.15
   biotin + ATP + H+ -> biotinyl-5'-adenylate + diphosphate  (CCO-CYTOSOL)
   Genes: (Sfum_3720) or (Sfum_2610)

196. 2-(alpha-hydroxyethyl)-TPP:[dihydrolipoyllysine-residue acetyltransferase]-lipoyllysine acetyltransferase (RXN-12508)
   2-(alpha-hydroxyethyl)thiamine diphosphate + a [pyruvate dehydrogenase E2 protein] N6-lipoyl-L-lysine -> a [pyruvate dehydrogenase E2 protein] N6-S-acetyldihydrolipoyl-L-lysine + thiamine diphosphate  (CCO-CYTOSOL)
   Genes: (Sfum_0448) or (Sfum_2648)

197. ATP:kanamycin 3'-O-phosphotransferase (KANAMYCIN-KINASE-RXN), EC 2.7.1.95
   a kanamycin + ATP -> a kanamycin 3'-phosphate + ADP + H+  (CCO-CYTOSOL)
   Genes: (Sfum_3260) or (Sfum_0532)

198. 2-Propyn-1-al:NAD+ oxidoreductase (RXN-14224), EC 1.2.1.3
   prop-2-ynal + NAD+ + H2O -> propynoate + NADH + 2 H+  (CCO-CYTOSOL)
   Genes: Sfum_1309

199. RNA cyclase (RNA-3-PHOSPHATE-CYCLASE-RXN), EC 6.5.1.4
   an [RNA]-3'-ribonucleoside-3'-phosphate + ATP -> an [RNA]-3'-ribunucleoside-2',3'-cyclophosphate + diphosphate + AMP  (CCO-CYTOSOL)
   Genes: Sfum_2542

200. RXN-17900
   phosphoribulosylformimino-AICAR-phosphate + ammonium -> D-erythro-imidazole-glycerol-phosphate + 5-amino-1-(5-phospho-D-ribosyl)imidazole-4-carboxamide + H2O + H+  (CCO-CYTOSOL)
   Genes: (Sfum_3692) or (Sfum_0483) or (Sfum_0484)

201. RXN-12626-CPD-13227/WATER//CHITOBIOSE/N-ACETYL-D-GLUCOSAMINE.51., EC 3.2.1.52
   N,N',N''-triacetylchitotriose + H2O -> N,N'-diacetylchitobiose + N-acetyl-beta-D-glucosamine  (CCO-CYTOSOL)
   Genes: Sfum_2523

202. RXN-12625-CHITOBIOSE/WATER//N-ACETYL-D-GLUCOSAMINE.41., EC 3.2.1.52
   N,N'-diacetylchitobiose + H2O -> 2 N-acetyl-beta-D-glucosamine  (CCO-CYTOSOL)
   Genes: Sfum_2523

203. N-ACETYLGLUCOSAMINE-KINASE-RXN-N-ACETYL-D-GLUCOSAMINE/ATP//N-ACETYL-D-GLUCOSAMINE-6-P/ADP/PROTON.66., EC 2.7.1.59
   N-acetyl-beta-D-glucosamine + ATP -> N-acetyl-D-glucosamine 6-phosphate + ADP + H+  (CCO-CYTOSOL)
   Genes: Sfum_0489

204. 3.2.1.52-RXN (_3.2.1.52-RXN)
   an N-acetyl-beta-D-hexosaminide + H2O -> an N-acetyl-beta-D-hexosamine + an alcohol  (CCO-CYTOSOL)
   Genes: Sfum_2523

205. RXN-17808, EC 1.2.1.3
   hydroxypyruvaldehyde phosphate + H2O + NAD+ -> 3-phosphooxypyruvate + NADH + 2 H+  (CCO-CYTOSOL)
   Genes: Sfum_1309

206. 3PGAREARR-RXN (_3PGAREARR-RXN), EC 5.4.2.12
   2-phospho-D-glycerate <-> 3-phospho-D-glycerate  (CCO-CYTOSOL)
   Genes: (Sfum_1217) or (Sfum_2410)

207. RXN-14264, EC 1.3.8.4
   isovaleryl-CoA + FAD + H+ <-> 3-methylcrotonyl-CoA + FADH2  (CCO-CYTOSOL)
   Genes: Sfum_1260

208. RXN-18229, EC 3.5.5.1
   3-phenylpropionitrile + 2 H2O -> 3-phenylpropanoate + ammonium  (CCO-CYTOSOL)
   Genes: (Sfum_2312) or (Sfum_1058) or (Sfum_0614)

209. 1.7.2.2-RXN-NITRITE/Cytochromes-CL-Red/PROTON//AMMONIUM/Cytochromes-CL-Ox/WATER.68. (_1.7.2.2-RXN-NITRITE/Cytochromes-CL-Red/PROTON//AMMONIUM/Cytochromes-CL-Ox/WATER.68.)
   nitrite + 6 a reduced cytochrome cL + 8 H+ -> ammonium + 6 an oxidized cytochrome cL + 2 H2O  (CCO-OUT)

210. 1.7.2.2-RXN-NITRITE/Reduced-cytochromes-c553/PROTON//AMMONIUM/Oxidized-cytochromes-c553/WATER.82. (_1.7.2.2-RXN-NITRITE/Reduced-cytochromes-c553/PROTON//AMMONIUM/Oxidized-cytochromes-c553/WATER.82.)
   nitrite + 6 a reduced cytochrome c-553 + 8 H+ -> ammonium + 6 an oxidized cytochrome c-553 + 2 H2O  (CCO-OUT)

211. 1.7.2.2-RXN-NITRITE/Cytochromes-C554-Red/PROTON//AMMONIUM/Cytochromes-C554-Ox/WATER.72. (_1.7.2.2-RXN-NITRITE/Cytochromes-C554-Red/PROTON//AMMONIUM/Cytochromes-C554-Ox/WATER.72.)
   nitrite + 6 a reduced cytochrome c554 + 8 H+ -> ammonium + 6 an oxidized cytochrome c554 + 2 H2O  (CCO-OUT)

212. 1.7.2.2-RXN-NITRITE/Cytochromes-c3-Reduced/PROTON//AMMONIUM/Cytochromes-c3-Oxidized/WATER.78. (_1.7.2.2-RXN-NITRITE/Cytochromes-c3-Reduced/PROTON//AMMONIUM/Cytochromes-c3-Oxidized/WATER.78.)
   nitrite + 6 a reduced cytochrome c3 + 8 H+ -> ammonium + 6 an oxidized cytochrome c3 + 2 H2O  (CCO-OUT)

213. 1.7.2.2-RXN-NITRITE/Reduced-cytochromes-c2/PROTON//AMMONIUM/Oxidized-cytochromes-c2/WATER.78. (_1.7.2.2-RXN-NITRITE/Reduced-cytochromes-c2/PROTON//AMMONIUM/Oxidized-cytochromes-c2/WATER.78.)
   nitrite + 6 a reduced cytochrome c2 + 8 H+ -> ammonium + 6 an oxidized cytochrome c2 + 2 H2O  (CCO-OUT)

214. 1.7.2.2-RXN-NITRITE/a-reduced-NrfB-protein/PROTON//AMMONIUM/an-oxidized-NrfB-protein/WATER.79. (_1.7.2.2-RXN-NITRITE/a-reduced-NrfB-protein/PROTON//AMMONIUM/an-oxidized-NrfB-protein/WATER.79.)
   nitrite + 6 a reduced [NrfB protein] + 8 H+ -> ammonium + 6 an oxidized [NrfB protein] + 2 H2O  (CCO-OUT)

215. 1.7.2.2-RXN-NITRITE/Cytochromes-C552-Red/PROTON//AMMONIUM/Cytochromes-C552-Ox/WATER.72. (_1.7.2.2-RXN-NITRITE/Cytochromes-C552-Red/PROTON//AMMONIUM/Cytochromes-C552-Ox/WATER.72.)
   nitrite + 6 a reduced cytochrome c552 + 8 H+ -> ammonium + 6 an oxidized cytochrome c552 + 2 H2O  (CCO-OUT)

216. 1.7.2.2-RXN-NITRITE/Cytochromes-C-Reduced/PROTON//AMMONIUM/Cytochromes-C-Oxidized/WATER.76. (_1.7.2.2-RXN-NITRITE/Cytochromes-C-Reduced/PROTON//AMMONIUM/Cytochromes-C-Oxidized/WATER.76.)
   nitrite + 6 a reduced c-type cytochrome + 8 H+ -> ammonium + 6 an oxidized c-type cytochrome + 2 H2O  (CCO-OUT)

217. RXN-18605-NITRITE/a-reduced-NrfB-protein/PROTON//an-oxidized-NrfB-protein/AMMONIUM/WATER.79., EC 1.7.2.2
   nitrite + 6 a reduced [NrfB protein] + 8 H+ -> 6 an oxidized [NrfB protein] + ammonium + 2 H2O  (CCO-OUT)

218. Acylase I (AMINOACYLASE-RXN), EC 3.5.1.14
   an N-acylated aliphatic-L-amino acid + H2O -> a carboxylate + an aliphatic L-amino acid  (CCO-CYTOSOL)
   Genes: Sfum_1222

219. RXN-13684, EC 3.5.1.14, 3.5.1.114
   a mercapturate + H2O -> an L-cysteine-S-conjugate + acetate  (CCO-CYTOSOL)
   Genes: Sfum_1222

220. RXN-11217, EC 3.5.2.2
   hydantoin + H2O <-> N-carbamoylglycine + H+  (CCO-CYTOSOL)
   Genes: Sfum_4059

221. 4-methylumbelliferyl sulfatase (ARYLSULFAT-RXN), EC 3.1.6.1
   an aryl sulfate + H2O -> a phenol + sulfate + H+  (CCO-CYTOSOL)
   Genes: Sfum_2156

222. 4-CARBOXYMUCONOLACTONE-DECARBOXYLASE-RXN (_4-CARBOXYMUCONOLACTONE-DECARBOXYLASE-RXN), EC 4.1.1.44
   H+ + (2-carboxy-2,5-dihydro-5-oxofuran-2-yl)-acetate <-> CO2 + (4,5-dihydro-5-oxofuran-2-yl)-acetate  (CCO-CYTOSOL)
   Genes: Sfum_2098

223. 3-OXOADIPATE-ENOL-LACTONASE-RXN (_3-OXOADIPATE-ENOL-LACTONASE-RXN), EC 3.1.1.24
   H2O + (4,5-dihydro-5-oxofuran-2-yl)-acetate -> H+ + 3-oxoadipate  (CCO-CYTOSOL)
   Genes: (Sfum_2974) or (Sfum_3016)

224. ampicillinase (BETA-LACTAMASE-RXN), EC 3.5.2.6
   H2O + a beta-lactam -> a substituted beta-amino acid + H+  (CCO-CYTOSOL)
   Genes: (Sfum_3579) or (Sfum_0469) or (Sfum_4089) or (Sfum_0513) or (Sfum_0547) or (Sfum_0674) or (Sfum_1138) or (Sfum_1236) or (Sfum_1400) or (Sfum_1597) or (Sfum_1656) or (Sfum_1732) or (Sfum_1856) or (Sfum_1958) or (Sfum_2018) or (Sfum_2078)

225. RXN-14552
   carbamoyl phosphate + ATP + H2O -> diphosphate + O-carbamoyladenylate + phosphate  (CCO-CYTOSOL)
   Genes: Sfum_4013

226. RXN-15915
   O-carbamoyladenylate + a HypE hydrogenase maturation protein -> a HypE hydrogenase maturation protein-S-carboxamide + AMP + H+  (CCO-CYTOSOL)
   Genes: Sfum_4013

227. 4.2.3.12-RXN (_4.2.3.12-RXN)
   7,8-dihydroneopterin 3'-triphosphate -> (6R)-6-pyruvoyl-5,6,7,8-tetrahydropterin + PPPi + H+  (CCO-CYTOSOL)
   Genes: (Sfum_0003) or (Sfum_1986)

228. RXN-16759, EC 2.7.8.7
   an apo-[LYS2 peptidyl-carrier-protein] + CoA <-> adenosine 3',5'-bisphosphate + a holo-[LYS2 peptidyl-carrier-protein] + H+  (CCO-CYTOSOL)
   Genes: Sfum_2167

229. 325-BISPHOSPHATE-NUCLEOTIDASE-RXN (_325-BISPHOSPHATE-NUCLEOTIDASE-RXN), EC 3.1.3.7
   adenosine 3',5'-bisphosphate + H2O -> phosphate + AMP  (CCO-CYTOSOL)
   Genes: Sfum_1246

230. RXN-10994, EC 2.7.8.7
   an apo-[VibB aryl-carrier protein] + CoA <-> a holo-[VibB aryl-carrier protein] + adenosine 3',5'-bisphosphate + H+  (CCO-CYTOSOL)
   Genes: Sfum_2167

231. 4.3.1.4-RXN (_4.3.1.4-RXN)
   a 5-formiminotetrahydrofolate + 2 H+ <-> ammonium + a 5,10-methenyltetrahydrofolate  (CCO-CYTOSOL)
   Genes: Sfum_1186

232. 2.1.1.130-RXN (_2.1.1.130-RXN)
   S-adenosyl-L-methionine + precorrin-2 -> H+ + S-adenosyl-L-homocysteine + precorrin-3A  (CCO-CYTOSOL)
   Genes: Sfum_2135

233. 2.1.1.132-RXN (_2.1.1.132-RXN)
   2 S-adenosyl-L-methionine + precorrin-6B -> precorrin-8x + 2 S-adenosyl-L-homocysteine + CO2 + H+  (CCO-CYTOSOL)
   Genes: Sfum_2130

234. 5.4.1.2-RXN (_5.4.1.2-RXN), EC 5.4.99.61
   H+ + precorrin-8x <-> hydrogenobyrinate  (CCO-CYTOSOL)
   Genes: Sfum_2136

235. 2.1.1.133-RXN (_2.1.1.133-RXN)
   S-adenosyl-L-methionine + precorrin-4 -> precorrin-5 + S-adenosyl-L-homocysteine + H+  (CCO-CYTOSOL)
   Genes: Sfum_2129

236. aconitate hydratase, putative / citrate hydro-lyase/aconitase, putative (RXN-14047), EC 4.2.1.3
   citrate <-> D-threo-isocitrate  (CCO-CYTOSOL)
   Genes: Sfum_2106

237. 4OHBENZOATE-OCTAPRENYLTRANSFER-RXN (_4OHBENZOATE-OCTAPRENYLTRANSFER-RXN), EC 2.5.1.39
   all-trans-octaprenyl diphosphate + 4-hydroxybenzoate -> 3-octaprenyl-4-hydroxybenzoate + diphosphate  (CCO-CYTOSOL)
   Genes: (Sfum_0134) or (Sfum_0412) or (Sfum_2101) or (Sfum_0288)

238. 3-OCTAPRENYL-4-OHBENZOATE-DECARBOX-RXN (_3-OCTAPRENYL-4-OHBENZOATE-DECARBOX-RXN), EC 4.1.1.98
   H+ + 3-octaprenyl-4-hydroxybenzoate <-> 2-octaprenylphenol + CO2  (CCO-CYTOSOL)
   Genes: (Sfum_3084) or (Sfum_0287)

239. 2-OCTAPRENYLPHENOL-HYDROX-RXN (_2-OCTAPRENYLPHENOL-HYDROX-RXN), EC 1.14.13.-
   2-octaprenylphenol + oxygen + NADPH + H+ -> 3-(all-trans-octaprenyl)benzene-1,2-diol + H2O + NADP+  (CCO-CYTOSOL)
   Genes: Sfum_1817

240. 2-OCTAPRENYL-6-OHPHENOL-METHY-RXN (_2-OCTAPRENYL-6-OHPHENOL-METHY-RXN), EC 2.1.1.222
   S-adenosyl-L-methionine + 3-(all-trans-octaprenyl)benzene-1,2-diol -> H+ + 2-methoxy-6-(all-trans-octaprenyl)phenol + S-adenosyl-L-homocysteine  (CCO-CYTOSOL)
   Genes: Sfum_3425

241. 2.5.1.39-RXN (_2.5.1.39-RXN)
   all-trans-nonaprenyl diphosphate + 4-hydroxybenzoate -> 3-nonaprenyl-4-hydroxybenzoate + diphosphate  (CCO-CYTOSOL)
   Genes: Sfum_0288

242. RXN-10949 (RXN-10954), EC 3.1.3.25
   1D-myo-inositol 6-monophosphate + H2O -> myo-inositol + phosphate  (CCO-CYTOSOL)
   Genes: Sfum_2095

243. RXN-10953, EC 3.1.3.25
   1D-myo-inositol 5-monophosphate + H2O -> myo-inositol + phosphate  (CCO-CYTOSOL)
   Genes: Sfum_2095

244. RXN0-1241, EC 2.1.1.298
   S-adenosyl-L-methionine + a [ribosomal protein L3]-L-glutamine -> a [ribosomal protein L3]-N5-methyl-L-glutamine + S-adenosyl-L-homocysteine + H+  (CCO-CYTOSOL)
   Genes: Sfum_1714

245. 2.7.8.6-RXN (_2.7.8.6-RXN)
   UDP-alpha-D-galactose + di-trans,octa-cis-undecaprenyl phosphate <-> alpha-D-galactosyl-diphosphoundecaprenol + UMP  (CCO-CYTOSOL)
   Genes: Sfum_0975

246. 2.7.7.60-RXN (_2.7.7.60-RXN)
   H+ + 2-C-methyl-D-erythritol 4-phosphate + CTP <-> 4-(cytidine 5'-diphospho)-2-C-methyl-D-erythritol + diphosphate  (CCO-CYTOSOL)
   Genes: Sfum_1637

247. 2.7.1.148-RXN (_2.7.1.148-RXN)
   4-(cytidine 5'-diphospho)-2-C-methyl-D-erythritol + ATP <-> H+ + 2-phospho-4-(cytidine 5'-diphospho)-2-C-methyl-D-erythritol + ADP  (CCO-CYTOSOL)
   Genes: Sfum_3651

248. 5.3.3.10-RXN (_5.3.3.10-RXN)
   5-carboxymethyl-2-hydroxymuconate -> (3E,5R)-5-carboxy-2-oxohept-3-enedioate  (CCO-CYTOSOL)
   Genes: Sfum_0938

249. 3.4.11.1-RXN (_3.4.11.1-RXN), EC 3.4.11.9
   a peptide with an N-terminal X-L-proline + H2O -> a proteinogenic amino acid + a peptide with an N-terminal L-proline + H+  (CCO-CYTOSOL)
   Genes: Sfum_2081

250. 1.15.1.2-RXN (_1.15.1.2-RXN)
   superoxide + a reduced rubredoxin + 2 H+ <-> hydrogen peroxide + an oxidized rubredoxin  (CCO-CYTOSOL)
   Genes: Sfum_3891

251. 2-METHYLCITRATE-DEHYDRATASE-RXN (_2-METHYLCITRATE-DEHYDRATASE-RXN), EC 4.2.1.79
   (2S,3S)-2-methylcitrate <-> cis-2-methylaconitate + H2O  (CCO-CYTOSOL)
   Genes: Sfum_0172

252. RXN-13191, EC 1.14.13.81
   magnesium-protoporphyrin IX 13-monomethyl ester + 3 NADPH + 2 H+ + 3 oxygen -> 3,8-divinyl protochlorophyllide a + 3 NADP+ + 5 H2O  (CCO-CYTOSOL)
   Genes: Sfum_0909

253. 4.2.1.61-RXN (_4.2.1.61-RXN), EC 2.3.1.85, 2.3.1.86, 4.2.1.59
   a (3R)-3-hydroxypalmitoyl-[acp] <-> H2O + a trans hexadecenoyl-[acp]  (CCO-CYTOSOL)
   Genes: Sfum_3748

254. 4.2.1.59-RXN (_4.2.1.59-RXN), EC 2.3.1.85, 2.3.1.86
   a (3R)-3-hydroxyoctanoyl-[acp] <-> a trans oct-2-enoyl-[acp] + H2O  (CCO-CYTOSOL)
   Genes: Sfum_3748

255. 4.2.1.58-RXN (_4.2.1.58-RXN), EC 2.3.1.85, 2.3.1.86, 4.2.1.59
   a (3R)-3-hydroxybutanoyl-[acp] <-> H2O + a crotonyl-[acp]  (CCO-CYTOSOL)
   Genes: Sfum_3748

256. RXN-15149
   1-aminocyclopropane-1-carboxylate -> (2Z)-2-aminobut-2-enoate + H+  (CCO-CYTOSOL)
   Genes: Sfum_1836

257. 4.1.99.4-RXN (_4.1.99.4-RXN), EC 3.5.99.7
   H2O + 1-aminocyclopropane-1-carboxylate -> ammonium + 2-oxobutanoate  (CCO-CYTOSOL)
   Genes: Sfum_1836

258. 1.8.98.1-RXN (_1.8.98.1-RXN)
   CoB-CoM heterodisulfide + dihydromethanophenazine -> coenzyme B + coenzyme M + methanophenazine  (CCO-CYTOSOL)
   Genes: (Sfum_0820) or (Sfum_1049) or (Sfum_1806) or (Sfum_0819)

259. 3.4.24.32-RXN-C6/WATER//CPD-15797/CPD0-1085.30. (_3.4.24.32-RXN-C6/WATER//CPD-15797/CPD0-1085.30.), EC 3.5.1.28
   ditrans,octacis-undecaprenyldiphospho-[(N-acetyl-beta-D-glucosaminyl)-(1,4)-]-N-acetyl-alpha-D-muramoyl-L-alanyl-gamma-D-glutamyl-meso-2,6-diaminopimeloyl-D-alanyl-D-alanine + H2O -> ditrans,octacis-undecaprenyldiphospho-N-acetyl-(N-acetylglucosaminyl)muramate + L-alanyl-gamma-D-glutamyl-meso-2,6-diaminopimeloyl-D-alanyl-D-alanine  (CCO-CYTOSOL)
   Genes: Sfum_0729

260. RXN-16938, EC 3.5.1.28
   a peptidoglycan dimer with pentapeptide stems (meso-diaminopimelate containing) + H2O -> a peptidoglycan dimer with pentapeptide stem (meso-diaminopimelate containing) + L-alanyl-gamma-D-glutamyl-meso-2,6-diaminopimeloyl-D-alanyl-D-alanine  (CCO-IN)

261. RXN-14267, EC 3.5.1.28
   N-acetyl-alpha-D-muramoyl-L-alanine(1-) + H2O -> N-acetyl-D-muramate + L-alanine  (CCO-CYTOSOL)
   Genes: (Sfum_3764) or (Sfum_0729)

262. RXN0-7080
   CTP + 2 hydroxyl radical -> 5-hydroxy-CTP + H2O  (CCO-CYTOSOL)

263. 6.3.1.10-RXN (_6.3.1.10-RXN)
   ATP + adenosylcobyrate + (R)-1-aminopropan-2-ol -> H+ + ADP + phosphate + adenosylcobinamide  (CCO-CYTOSOL)
   Genes: Sfum_1738

264. 2.7.1.156-RXN-ITP/ADENOSYLCOBINAMIDE//ADENOSYLCOBINAMIDE-P/IDP/PROTON.56. (_2.7.1.156-RXN-ITP/ADENOSYLCOBINAMIDE//ADENOSYLCOBINAMIDE-P/IDP/PROTON.56.)
   ITP + adenosylcobinamide -> adenosyl-cobinamide phosphate + IDP + H+  (CCO-CYTOSOL)
   Genes: Sfum_2608

265. 4.1.1.81-RXN (_4.1.1.81-RXN)
   L-threonine 3-O-phosphate + H+ <-> (R)-1-amino-2-propanol O-2-phosphate + CO2  (CCO-CYTOSOL)
   Genes: Sfum_1737

266. 2.1.1.72-RXN (_2.1.1.72-RXN)
   S-adenosyl-L-methionine + an adenine in DNA -> S-adenosyl-L-homocysteine + an N6-methyladenine in DNA + H+  (CCO-CYTOSOL)
   Genes: Sfum_1714

267. RXN-14260-MALTOPENTAOSE/ALPHA-GLUCOSE//MALTOTETRAOSE/MALTOSE.51., EC 2.4.1.25
   maltopentaose + alpha-D-glucopyranose <-> maltotetraose + maltose  (CCO-CYTOSOL)
   Genes: Sfum_3452

268. RXN-14260-MALTOPENTAOSE/GLC//MALTOTETRAOSE/MALTOSE.41., EC 2.4.1.25
   maltopentaose + beta-D-glucopyranose <-> maltotetraose + maltose  (CCO-CYTOSOL)
   Genes: Sfum_3452

269. RXN-14261-MALTOHEXAOSE/ALPHA-GLUCOSE//MALTOPENTAOSE/MALTOSE.50., EC 2.4.1.25
   maltohexaose + alpha-D-glucopyranose <-> maltopentaose + maltose  (CCO-CYTOSOL)
   Genes: Sfum_3452

270. RXN-14261-MALTOHEXAOSE/GLC//MALTOPENTAOSE/MALTOSE.40., EC 2.4.1.25
   maltohexaose + beta-D-glucopyranose <-> maltopentaose + maltose  (CCO-CYTOSOL)
   Genes: Sfum_3452

271. Maltodextrin phosphorylase (maltopentaose) (RXN-14284), EC 2.4.1.1
   maltopentaose + phosphate -> maltotetraose + alpha-D-glucopyranose 1-phosphate  (CCO-CYTOSOL)
   Genes: (Sfum_2957) or (Sfum_1470) or (Sfum_1198)

272. RXN-16997
   a phosphorylated phosphoglucomutase + alpha-D-glucopyranose 1-phosphate -> alpha-glucose 1,6-bisphosphate + a phosphoglucomutase  (CCO-CYTOSOL)
   Genes: Sfum_0744

273. RXN-16998
   alpha-glucose 1,6-bisphosphate + a phosphoglucomutase -> D-glucopyranose 6-phosphate + a phosphorylated phosphoglucomutase  (CCO-CYTOSOL)
   Genes: Sfum_0744

274. RXN-16998-ALPHA-GLUCOSE-16-BISPHOSPHATE/Phosphoglucomutase//GLC-6-P/Phosphorylated-phosphoglucomutase.92.
   alpha-glucose 1,6-bisphosphate + a phosphoglucomutase -> beta-D-glucose 6-phosphate + a phosphorylated phosphoglucomutase  (CCO-CYTOSOL)
   Genes: Sfum_0744

275. PHOSPHOGLUCMUT-RXN-GLC-1-P//GLC-6-P.17., EC 5.4.2.2
   alpha-D-glucopyranose 1-phosphate <-> beta-D-glucose 6-phosphate  (CCO-CYTOSOL)
   Genes: Sfum_0744

276. AMYLOMALT-RXN-MALTOTETRAOSE/ALPHA-GLUCOSE//MALTOTRIOSE/MALTOSE.49., EC 2.4.1.25
   maltotetraose + alpha-D-glucopyranose <-> maltotriose + maltose  (CCO-CYTOSOL)
   Genes: Sfum_3452

277. MALTODEG-RXN-MALTOHEXAOSE/MALTOSE//CPD0-1133/GLC.36.
   maltohexaose + maltose -> maltoheptaose + beta-D-glucopyranose  (CCO-CYTOSOL)
   Genes: Sfum_3452

278. RXN-14286, EC 2.4.1.1
   maltoheptaose + phosphate -> maltohexaose + alpha-D-glucopyranose 1-phosphate  (CCO-CYTOSOL)
   Genes: (Sfum_2957) or (Sfum_1470) or (Sfum_1198)

279. MALTODEG-RXN-MALTOHEXAOSE/MALTOSE//CPD0-1133/ALPHA-GLUCOSE.46.
   maltohexaose + maltose -> maltoheptaose + alpha-D-glucopyranose  (CCO-CYTOSOL)
   Genes: Sfum_3452

280. MALTODEG-RXN
   maltohexaose + maltose -> maltoheptaose + D-glucopyranose  (CCO-CYTOSOL)
   Genes: Sfum_3452

281. Maltodextrin phosphorylase (maltohexaose) (RXN-14285), EC 2.4.1.1
   maltohexaose + phosphate -> maltopentaose + alpha-D-glucopyranose 1-phosphate  (CCO-CYTOSOL)
   Genes: (Sfum_2957) or (Sfum_1470) or (Sfum_1198)

282. AMYLOMALT-RXN-MALTOTETRAOSE/GLC//MALTOTRIOSE/MALTOSE.39., EC 2.4.1.25
   maltotetraose + beta-D-glucopyranose <-> maltotriose + maltose  (CCO-CYTOSOL)
   Genes: Sfum_3452

283. DPNH diaphorase (NADH-DEHYDROGENASE-RXN), EC 1.6.99.3
   NADH + H+ + an oxidized electron acceptor <-> NAD+ + a reduced electron acceptor  (CCO-CYTOSOL)
   Genes: Sfum_0200

284. RXN-9348
   ubiquinol-10 + an oxidized electron acceptor <-> ubiquinone-10 + a reduced electron acceptor  (CCO-CYTOSOL)

285. RXN-9347
   ubiquinol-9 + an oxidized electron acceptor <-> ubiquinone-9 + a reduced electron acceptor  (CCO-CYTOSOL)

286. RXN3O-117
   ubiquinol-6 + an oxidized electron acceptor <-> ubiquinone-6 + a reduced electron acceptor  (CCO-CYTOSOL)

287. RXN-14480
   S-adenosyl-L-methionine + N6-dimethylallyladenosine37 in tRNA + a sulfurated + a reduced electron acceptor -> 2-sulfanyl-N6-dimethylallyladenosine37 in tRNA + an unsulfurated + 5'-deoxyadenosine + L-methionine + an oxidized electron acceptor + H+  (CCO-CYTOSOL)
   Genes: Sfum_0419

288. RXN-14481
   S-adenosyl-L-methionine + 2-sulfanyl-N6-dimethylallyladenosine37 in tRNA -> 2-methylsulfanyl-N6-dimethylallyladenosine37 in tRNA + S-adenosyl-L-homocysteine + H+  (CCO-CYTOSOL)
   Genes: Sfum_0419

289. RXN-12587, EC 2.8.1.7
   an [L-cysteine desulfurase]-S-sulfanyl-L-cysteine + an unsulfurated <-> an [L-cysteine desulfurase]-L-cysteine + a sulfurated  (CCO-CYTOSOL)
   Genes: Sfum_1204

290. RXN0-6359, EC 2.8.1.1
   a sulfurated + hydrogen cyanide -> an unsulfurated + thiocyanate + H+  (CCO-CYTOSOL)
   Genes: (Sfum_3059) or (Sfum_3307) or (Sfum_0093) or (Sfum_0406) or (Sfum_0511)

291. RXN-18232
   thiocyanate <-> isothiocyanate  (CCO-CYTOSOL)

292. RXN0-5063, EC 2.8.4.3
   2 S-adenosyl-L-methionine + N6-dimethylallyladenosine37 in tRNA + a sulfurated + a reduced electron acceptor -> 2-methylsulfanyl-N6-dimethylallyladenosine37 in tRNA + S-adenosyl-L-homocysteine + an unsulfurated + 5'-deoxyadenosine + L-methionine + an oxidized electron acceptor + 2 H+  (CCO-CYTOSOL)
   Genes: Sfum_0419

293. 2.7.1.90-RXN (_2.7.1.90-RXN)
   beta-D-fructofuranose 6-phosphate + diphosphate <-> H+ + phosphate + beta-D-fructose 1,6-bisphosphate  (CCO-CYTOSOL)
   Genes: Sfum_3375

294. RXN-14812-FRUCTOSE-6P//FRUCTOSE-6P.25.
   beta-D-fructofuranose 6-phosphate <-> beta-D-fructofuranose 6-phosphate  (CCO-CYTOSOL)

295. RXN-16320
   2 nitroxyl -> nitrous oxide + H2O  (CCO-CYTOSOL)

296. RXN-16319-CPD-14557/Cytochromes-CL-Red/OXYGEN-MOLECULE/PROTON//NITRITE/Cytochromes-CL-Ox/WATER.85.
   nitroxyl + 2 a reduced cytochrome cL + oxygen + H+ -> nitrite + 2 an oxidized cytochrome cL + H2O  (CCO-CYTOSOL)

297. RXN-16318-HYDROXYLAMINE/Cytochromes-CL-Ox//CPD-14557/Cytochromes-CL-Red/PROTON.69.
   hydroxylamine + 2 an oxidized cytochrome cL -> nitroxyl + 2 a reduced cytochrome cL + 2 H+  (CCO-CYTOSOL)
   Genes: Sfum_2550

298. RXN-16319-CPD-14557/Reduced-cytochromes-c553/OXYGEN-MOLECULE/PROTON//NITRITE/Oxidized-cytochromes-c553/WATER.99.
   nitroxyl + 2 a reduced cytochrome c-553 + oxygen + H+ -> nitrite + 2 an oxidized cytochrome c-553 + H2O  (CCO-CYTOSOL)

299. RXN-16318-HYDROXYLAMINE/Oxidized-cytochromes-c553//CPD-14557/Reduced-cytochromes-c553/PROTON.83.
   hydroxylamine + 2 an oxidized cytochrome c-553 -> nitroxyl + 2 a reduced cytochrome c-553 + 2 H+  (CCO-CYTOSOL)
   Genes: Sfum_2550

300. RXN-16319-CPD-14557/Cytochromes-C554-Red/OXYGEN-MOLECULE/PROTON//NITRITE/Cytochromes-C554-Ox/WATER.89.
   nitroxyl + 2 a reduced cytochrome c554 + oxygen + H+ -> nitrite + 2 an oxidized cytochrome c554 + H2O  (CCO-CYTOSOL)

301. RXN-16318-HYDROXYLAMINE/Cytochromes-C554-Ox//CPD-14557/Cytochromes-C554-Red/PROTON.73.
   hydroxylamine + 2 an oxidized cytochrome c554 -> nitroxyl + 2 a reduced cytochrome c554 + 2 H+  (CCO-CYTOSOL)
   Genes: Sfum_2550

302. RXN-16319-CPD-14557/Cytochromes-c3-Reduced/OXYGEN-MOLECULE/PROTON//NITRITE/Cytochromes-c3-Oxidized/WATER.95.
   nitroxyl + 2 a reduced cytochrome c3 + oxygen + H+ -> nitrite + 2 an oxidized cytochrome c3 + H2O  (CCO-CYTOSOL)

303. RXN-16318-HYDROXYLAMINE/Cytochromes-c3-Oxidized//CPD-14557/Cytochromes-c3-Reduced/PROTON.79.
   hydroxylamine + 2 an oxidized cytochrome c3 -> nitroxyl + 2 a reduced cytochrome c3 + 2 H+  (CCO-CYTOSOL)
   Genes: Sfum_2550

304. RXN-16319-CPD-14557/Reduced-cytochromes-c2/OXYGEN-MOLECULE/PROTON//NITRITE/Oxidized-cytochromes-c2/WATER.95.
   nitroxyl + 2 a reduced cytochrome c2 + oxygen + H+ -> nitrite + 2 an oxidized cytochrome c2 + H2O  (CCO-CYTOSOL)

305. RXN-16318-HYDROXYLAMINE/Oxidized-cytochromes-c2//CPD-14557/Reduced-cytochromes-c2/PROTON.79.
   hydroxylamine + 2 an oxidized cytochrome c2 -> nitroxyl + 2 a reduced cytochrome c2 + 2 H+  (CCO-CYTOSOL)
   Genes: Sfum_2550

306. RXN-16319-CPD-14557/a-reduced-NrfB-protein/OXYGEN-MOLECULE/PROTON//NITRITE/an-oxidized-NrfB-protein/WATER.96.
   nitroxyl + 2 a reduced [NrfB protein] + oxygen + H+ -> nitrite + 2 an oxidized [NrfB protein] + H2O  (CCO-CYTOSOL)

307. RXN-16318-HYDROXYLAMINE/an-oxidized-NrfB-protein//CPD-14557/a-reduced-NrfB-protein/PROTON.80.
   hydroxylamine + 2 an oxidized [NrfB protein] -> nitroxyl + 2 a reduced [NrfB protein] + 2 H+  (CCO-CYTOSOL)
   Genes: Sfum_2550

308. RXN-16319-CPD-14557/Cytochromes-C552-Red/OXYGEN-MOLECULE/PROTON//NITRITE/Cytochromes-C552-Ox/WATER.89.
   nitroxyl + 2 a reduced cytochrome c552 + oxygen + H+ -> nitrite + 2 an oxidized cytochrome c552 + H2O  (CCO-CYTOSOL)

309. RXN-16318-HYDROXYLAMINE/Cytochromes-C552-Ox//CPD-14557/Cytochromes-C552-Red/PROTON.73.
   hydroxylamine + 2 an oxidized cytochrome c552 -> nitroxyl + 2 a reduced cytochrome c552 + 2 H+  (CCO-CYTOSOL)
   Genes: Sfum_2550

310. RXN-16319
   nitroxyl + oxygen + 2 a reduced c-type cytochrome + H+ -> nitrite + H2O + 2 an oxidized c-type cytochrome  (CCO-CYTOSOL)

311. RXN-16318
   hydroxylamine + 2 an oxidized c-type cytochrome -> nitroxyl + 2 a reduced c-type cytochrome + 2 H+  (CCO-CYTOSOL)
   Genes: Sfum_2550

312. apocytochrome c peroxidase (CYTOCHROME-C-PEROXIDASE-RXN), EC 1.11.1.5
   hydrogen peroxide + 2 a reduced c-type cytochrome + 2 H+ -> 2 H2O + 2 an oxidized c-type cytochrome  (CCO-CYTOSOL)
   Genes: Sfum_2340

313. CYTOCHROME-C-PEROXIDASE-RXN-HYDROGEN-PEROXIDE/Cytochromes-C552-Red/PROTON//Cytochromes-C552-Ox/WATER.73., EC 1.11.1.5
   hydrogen peroxide + 2 a reduced cytochrome c552 + 2 H+ -> 2 an oxidized cytochrome c552 + 2 H2O  (CCO-CYTOSOL)
   Genes: Sfum_2340

314. CYTOCHROME-C-PEROXIDASE-RXN-HYDROGEN-PEROXIDE/a-reduced-NrfB-protein/PROTON//an-oxidized-NrfB-protein/WATER.80., EC 1.11.1.5
   hydrogen peroxide + 2 a reduced [NrfB protein] + 2 H+ -> 2 an oxidized [NrfB protein] + 2 H2O  (CCO-CYTOSOL)
   Genes: Sfum_2340

315. CYTOCHROME-C-PEROXIDASE-RXN-HYDROGEN-PEROXIDE/Reduced-cytochromes-c2/PROTON//Oxidized-cytochromes-c2/WATER.79., EC 1.11.1.5
   hydrogen peroxide + 2 a reduced cytochrome c2 + 2 H+ -> 2 an oxidized cytochrome c2 + 2 H2O  (CCO-CYTOSOL)
   Genes: Sfum_2340

316. CYTOCHROME-C-PEROXIDASE-RXN-HYDROGEN-PEROXIDE/Cytochromes-c3-Reduced/PROTON//Cytochromes-c3-Oxidized/WATER.79., EC 1.11.1.5
   hydrogen peroxide + 2 a reduced cytochrome c3 + 2 H+ -> 2 an oxidized cytochrome c3 + 2 H2O  (CCO-CYTOSOL)
   Genes: Sfum_2340

317. CYTOCHROME-C-PEROXIDASE-RXN-HYDROGEN-PEROXIDE/Cytochromes-C554-Red/PROTON//Cytochromes-C554-Ox/WATER.73., EC 1.11.1.5
   hydrogen peroxide + 2 a reduced cytochrome c554 + 2 H+ -> 2 an oxidized cytochrome c554 + 2 H2O  (CCO-CYTOSOL)
   Genes: Sfum_2340

318. CYTOCHROME-C-PEROXIDASE-RXN-HYDROGEN-PEROXIDE/Reduced-cytochromes-c553/PROTON//Oxidized-cytochromes-c553/WATER.83., EC 1.11.1.5
   hydrogen peroxide + 2 a reduced cytochrome c-553 + 2 H+ -> 2 an oxidized cytochrome c-553 + 2 H2O  (CCO-CYTOSOL)
   Genes: Sfum_2340

319. CYTOCHROME-C-PEROXIDASE-RXN-HYDROGEN-PEROXIDE/Cytochromes-CL-Red/PROTON//Cytochromes-CL-Ox/WATER.69., EC 1.11.1.5
   hydrogen peroxide + 2 a reduced cytochrome cL + 2 H+ -> 2 an oxidized cytochrome cL + 2 H2O  (CCO-CYTOSOL)
   Genes: Sfum_2340

320. RXN-17928
   an [RNA]-3'-ribonucleoside-3'-(5'-diphosphoadenosine) -> an [RNA]-3'-ribunucleoside-2',3'-cyclophosphate + AMP + H+  (CCO-CYTOSOL)
   Genes: Sfum_2542

321. RXN-17931
   an [RNA 3'-phosphate cyclase]-Ntau-(5'-adenylyl)-L-histidine + an [RNA]-3'-ribonucleoside-3'-phosphate + H+ -> an [RNA]-3'-ribonucleoside-3'-(5'-diphosphoadenosine) + an [RNA 3'-phosphate cyclase]-L-histidine  (CCO-CYTOSOL)
   Genes: Sfum_2542

322. RXN-17930
   ATP + an [RNA 3'-phosphate cyclase]-L-histidine -> an [RNA 3'-phosphate cyclase]-Ntau-(5'-adenylyl)-L-histidine + diphosphate  (CCO-CYTOSOL)
   Genes: Sfum_2542

323. 2.7.11.13-RXN (PROTEIN-KINASE-RXN), EC 2.7.11.12, 2.7.11.17, 2.7.11.21, 2.7.11.22
   a [protein]-(L-serine/L-threonine) + ATP <-> a [protein] (L-serine/L-threonine) phosphate + ADP + H+  (CCO-CYTOSOL)
   Genes: (Sfum_3237) or (Sfum_3849) or (Sfum_0321) or (Sfum_0685) or (Sfum_2373)

324. 3.1.3.16-RXN (_3.1.3.16-RXN)
   a [protein] (L-serine/L-threonine) phosphate + H2O -> a [protein]-(L-serine/L-threonine) + phosphate  (CCO-CYTOSOL)
   Genes: Sfum_3916

325. 2.7.10.1-RXN (_2.7.10.1-RXN), EC 2.7.10.2, 2.7.12.1
   ATP + a [protein]-L-tyrosine <-> ADP + a [protein]-L-tyrosine phosphate + H+  (CCO-CYTOSOL)
   Genes: Sfum_2183

326. PPT-phosphatase (PROTEIN-TYROSINE-PHOSPHATASE-RXN), EC 3.1.3.48
   a [protein]-L-tyrosine phosphate + H2O -> phosphate + a [protein]-L-tyrosine  (CCO-CYTOSOL)
   Genes: (Sfum_3601) or (Sfum_3916)